Pathway: Streptomycin biosynthesis - Nostoc sp. PCC 7524
KEGG pathway nop00521
Organism: Nostoc sp. PCC 7524 (Prokaryotes > Bacteria > Cyanobacteriota > Nostoc)
Genes are placed on KEGG's reference pathway by orthology. The organism may not use every step.
Class: Metabolism > Biosynthesis of other secondary metabolites

dTDP-L-Rha biosynthesis, Glc-1P => dTDP-L-Rha (module M00793, complete in this genome):
Step 1: D-Glucose 1-phosphate => dTDP-glucose. dTTP + D-Glucose 1-phosphate <=> Diphosphate + dTDP-glucose (R02328, EC 2.7.7.24). Catalysed by glucose-1-phosphate thymidylyltransferase: Nos7524_2524.
Step 2: dTDP-glucose => dTDP-4-oxo-6-deoxy-D-glucose. dTDP-glucose <=> dTDP-4-oxo-6-deoxy-D-glucose + H2O (R06513, EC 4.2.1.46). Catalysed by dTDP-glucose 4,6-dehydratase: Nos7524_4893.
Step 3: dTDP-4-oxo-6-deoxy-D-glucose <=> dTDP-4-dehydro-beta-L-rhamnose (R06514, EC 5.1.3.13). Catalysed by dTDP-4-dehydrorhamnose 3,5-epimerase: Nos7524_0430, Nos7524_2522.
Step 4: dTDP-4-dehydro-beta-L-rhamnose => dTDP-L-rhamnose. dTDP-L-rhamnose + NADP+ <=> dTDP-4-dehydro-beta-L-rhamnose + NADPH + H+ (R02777, EC 1.1.1.133). Catalysed by dTDP-4-dehydrorhamnose reductase: Nos7524_0951, Nos7524_2523.

Further reactions:
* 1D-myo-Inositol 3-phosphate => myo-Inositol. 1D-myo-Inositol 3-phosphate + H2O <=> myo-Inositol + Orthophosphate (R01187, EC 3.1.3.25). Catalysed by myo-inositol-1(or 4)-monophosphatase: Nos7524_0351, Nos7524_2503.
* D-Glucose => D-Glucose 6-phosphate. ATP + D-Glucose <=> ADP + D-Glucose 6-phosphate (R00299, EC 2.7.1.2). Catalysed by glucokinase: Nos7524_4120; glucokinase: Nos7524_1633, Nos7524_2995.

Modules complete in this genome:
* dTDP-L-Rha biosynthesis, Glc-1P => dTDP-L-Rha (M00793)
